Cardiolipin Biosynthesis CL(a-13:0/i-12:0/i-12:0/i-20:0) (SMP0045378, PW046284)

Organism: Homo sapiens
Category: Disease

Summary:
Cardiolipin (CL) is an important component of the inner mitochondrial membrane where it constitutes about 20% of the total lipid composition. It is essential for the optimal function of numerous enzymes that are involved in mitochondrial energy metabolism. (Wikipedia) Cardiolipin biosynthesis occurs mainly in the mitochondria, but there also exists an alternative synthesis route for CDP-diacylglycerol that takes place in the endoplasmic reticulum. This second route may supplement this pathway. All membrane-localized enzymes are coloured dark green in the image. First, dihydroxyacetone phosphate (or glycerone phosphate) from glycolysis is used by the cytosolic enzyme glycerol-3-phosphate dehydrogenase [NAD(+)] to synthesize sn-glycerol 3-phosphate. Second, the mitochondrial outer membrane enzyme glycerol-3-phosphate acyltransferase esterifies an acyl-group to the sn-1 position of sn-glycerol 3-phosphate to form 1-acyl-sn-glycerol 3-phosphate (lysophosphatidic acid or LPA). Third, the enzyme 1-acyl-sn-glycerol-3-phosphate acyltransferase converts LPA into phosphatidic acid (PA or 1,2-diacyl-sn-glycerol 3-phosphate) by esterifying an acyl-group to the sn-2 position of the glycerol backbone. PA is then transferred to the inner mitochondrial membrane to continue cardiolipin synthesis. Fourth, magnesium-dependent phosphatidate cytidylyltransferase catalyzes the conversion of PA into CDP-diacylglycerol. Fifth, CDP-diacylglycerol--glycerol-3-phosphate 3-phosphatidyltransferase synthesizes phosphatidylglycerophosphate (PGP). Sixth, phosphatidylglycerophosphatase and protein-tyrosine phosphatase dephosphorylates PGP to form phosphatidylglycerol (PG). Last, cardiolipin synthase catalyzes the synthesis of cardiolipin by transferring a phosphatidyl group from a second CDP-diacylglycerol to PG. It requires a divalent metal cation cofactor. Newly synthesized cardiolipins undergo remodeling, a process carried out by the enzyme tafazzin. A mutated tafazzin gene disrupts this post-synthetic remodeling and causes Barth syndrome (BTHS), an X-linked human disease (PMID: 16973164). BTHS patients seem to lack acyl specificity and consequently, many potential cardiolipin species can exist (PMID: 16226238).

Proteins:
Phosphatidate cytidylyltransferase 2 (CDS2, O95674); Cardiolipin synthase (CRLS1, Q9UJA2); CDP-diacylglycerol--glycerol-3-phosphate 3-phosphatidyltransferase, mitochondrial (PGS1, Q32NB8); Glycerol-3-phosphate acyltransferase 1, mitochondrial (GPAM, Q9HCL2); Glycerol-3-phosphate dehydrogenase [NAD(+)], cytoplasmic (GPD1, P21695); Phosphatidylglycerophosphatase and protein-tyrosine phosphatase 1 (PTPMT1, Q8WUK0); 1-acyl-sn-glycerol-3-phosphate acyltransferase epsilon (AGPAT5, Q9NUQ2)

Metabolites:
Anteisotridecanoyl-CoA; CDP-DG(a-13:0/i-12:0); CDP-DG(i-12:0/i-20:0); CL(a-13:0/i-12:0/i-12:0/i-20:0); Coenzyme A; Cytidine monophosphate; Cytidine triphosphate; Dihydroxyacetone phosphate; Glycerol 3-phosphate; Hydrogen Ion; Isododecanoyl-CoA; LPA(a-13:0/0:0); NAD; NADH; PA(a-13:0/i-12:0); PG(a-13:0/i-12:0); PGP(a-13:0/i-12:0); Phosphate; Pyrophosphate; Water

Reactions:
1. NADH + Dihydroxyacetone phosphate + Hydrogen Ion => NAD + Glycerol 3-phosphate; enzyme: Glycerol-3-phosphate dehydrogenase [NAD(+)], cytoplasmic (GPD1)
2. Anteisotridecanoyl-CoA + Glycerol 3-phosphate => Coenzyme A + LPA(a-13:0/0:0); enzyme: Glycerol-3-phosphate acyltransferase 1, mitochondrial (GPAM)
3. Isododecanoyl-CoA + LPA(a-13:0/0:0) => Coenzyme A + PA(a-13:0/i-12:0); enzyme: 1-acyl-sn-glycerol-3-phosphate acyltransferase epsilon (AGPAT5)
4. PA(a-13:0/i-12:0) + Cytidine triphosphate => CDP-DG(a-13:0/i-12:0) + Pyrophosphate; enzyme: Phosphatidate cytidylyltransferase 2 (CDS2); EC 2.7.7.41
5. CDP-DG(a-13:0/i-12:0) + Glycerol 3-phosphate => Cytidine monophosphate + PGP(a-13:0/i-12:0); enzyme: CDP-diacylglycerol--glycerol-3-phosphate 3-phosphatidyltransferase, mitochondrial (PGS1); EC 2.7.8.5
6. Water + PGP(a-13:0/i-12:0) => PG(a-13:0/i-12:0) + Phosphate; enzyme: Phosphatidylglycerophosphatase and protein-tyrosine phosphatase 1 (PTPMT1)
7. CDP-DG(i-12:0/i-20:0) + PG(a-13:0/i-12:0) => Cytidine monophosphate + CL(a-13:0/i-12:0/i-12:0/i-20:0); enzyme: Cardiolipin synthase (CRLS1)

Linked pathways:
Glycolysis via Dihydroxyacetone phosphate

References:
PMID 16678169, PMID 21173190, PMID 22409430, PMID 18238778, PMID 16460752, PMID 24549054, PMID 7772607, PMID 14702039, PMID 17974005